One subsystem of AGORA2 Helicobacter pylori HUP B14, a genome-scale metabolic model of Helicobacter pylori HUP B14, version 2.01: 31 reactions and 20 genes.
Reactions are grouped by the subsystem they have in other AGORA2 strains.

- D-Arabinose 5-phosphate + Water + Phosphoenolpyruvate <-> 3-Deoxy-D-manno-octulosonate 8-phosphate + hydrogenphosphate in the cytoplasm. 3-deoxy-D-manno-octulosonic-acid 8-phosphate synthease, reversible (EC 2.5.1.55), encoded by HPB14_RS00015.
- Water + 3-Deoxy-D-manno-octulosonate 8-phosphate -> 3-Deoxy-D-manno-2-octulosonate + hydrogenphosphate in the cytoplasm. 3-deoxy-manno-octulosonate-8-phosphatase (EC 3.1.3.45), encoded by HPB14_RS07600 or WP_000593735.1.
- CTP + 3-Deoxy-D-manno-2-octulosonate -> CMP-3-deoxy-D-manno-octulosonate + Diphosphate in the cytoplasm. 3-deoxy-manno-octulosonate cytidylyltransferase (EC 2.7.7.38), encoded by HPB14_RS01140 or WP_000656967.1 or HPB14_RS01060.
- CMP-3-deoxy-D-manno-octulosonate + KDO-lipid IV(A) <-> CMP + proton + KDO(2)-lipid IV(A) in the cytoplasm. 3-deoxy-D-manno-octulosonic acid transferase (EC 2.4.99.13), no gene assigned.
- Dodecanoyl-ACP (n-C12:0ACP) + KDO(2)-lipid IV(A) -> acyl carrier protein + KDO(2)-lipid IV(A) with laurate in the cytoplasm. Endotoxin Synthesis (lauroyl transferase) (EC 2.3.1.-), encoded by HPB14_RS01390.
- KDO(2)-lipid IV(A) with laurate + Myristoyl-ACP (n-C14:0ACP) -> acyl carrier protein + KDO(2)-lipid (A) in the cytoplasm. Endotoxin Synthesis (myristoyl transferase) (EC 2.3.1.-), no gene assigned.
- ADP-L-glycero-D-manno-heptose + KDO(2)-lipid (A) -> ADP + proton + heptosyl-kdo2-lipidA in the cytoplasm. heptosyltransferase I (LPS core synthesis) (EC 2.4.1.-), encoded by WP_000684665.1 or HPB14_RS01385.
- ADP-L-glycero-D-manno-heptose + heptosyl-kdo2-lipidA -> ADP + proton + heptosyl-heptosyl-kdo2-lipidA in the cytoplasm. heptosyltransferase II (LPS core synthesis) (EC 2.4.1.-), encoded by HPB14_RS05645 or HPB14_RS06135.
- ATP + heptosyl-heptosyl-kdo2-lipidA -> ADP + proton + phospho-heptosyl-heptosyl-kdo2-lipidA in the cytoplasm. LPS heptose kinase I (LPS core synthesis) (EC 2.7.1.166), no gene assigned.
- ADP-L-glycero-D-manno-heptose + phospho-heptosyl-heptosyl-kdo2-lipidA -> ADP + proton + heptosyl-phospho-heptosyl-heptosyl-kdo2-lipidA in the cytoplasm. heptosyltransferase III (LPS core synthesis) (EC 2.4.1.-), no gene assigned.
- ATP + heptosyl-phospho-heptosyl-heptosyl-kdo2-lipidA -> ADP + proton + phospho-heptosyl-phospho-heptosyl-heptosyl-kdo2-lipidA in the cytoplasm. LPS heptose kinase II (LPS core synthesis) (EC 2.7.1.167), no gene assigned.
- CMP-3-deoxy-D-manno-octulosonate + phospho-heptosyl-phospho-heptosyl-heptosyl-kdo2-lipidA -> CMP + proton + kdo-phospho-heptosyl-phospho-heptosyl-heptosyl-kdo2-lipidA in the cytoplasm. 3-deoxy-D-manno-octulosonic acid transferase III (LPS core biosynthesis) (EC 2.4.99.12), no gene assigned.
- dTDP-L-rhamnose + kdo-phospho-heptosyl-phospho-heptosyl-heptosyl-kdo2-lipidA -> dTDP + proton + inner core oligosaccharide lipid A (E coli) in the cytoplasm. rhamnosyltransferase I (LPS core biosynthesis) (EC 2.4.1.-), no gene assigned.
- inner core oligosaccharide lipid A (E coli) + UDPglucose -> glucosyl-inner core oligosaccharide lipid A + proton + UDP in the cytoplasm. glucosyltransferase I (LPS core synthesis) (EC 2.4.1.-), no gene assigned.
- glucosyl-inner core oligosaccharide lipid A + UDPglucose -> galactosyl-glucosyl-inner core oligosaccharide lipid A + proton + UDP in the cytoplasm. galactosyltransferase I (LPS core synthesis) (EC 2.4.1.-), no gene assigned.
- galactosyl-glucosyl-inner core oligosaccharide lipid A + UDPglucose -> glucosyl-galactosyl-glucosyl-inner core oligosaccharide lipid A + proton + UDP in the cytoplasm. glucosyltransferase II (LPS core synthesis) (EC 2.4.1.-), no gene assigned.
- glucosyl-galactosyl-glucosyl-inner core oligosaccharide lipid A + UDPglucose -> glucosyl-glucosyl-galactosyl-glucosyl-inner core oligosaccharide lipid A + proton + UDP in the cytoplasm. glucosyltransferase III (LPS core synthesis) (EC 2.4.1.-), no gene assigned.
- ADP-L-glycero-D-manno-heptose + glucosyl-glucosyl-galactosyl-glucosyl-inner core oligosaccharide lipid A -> ADP + core oligosaccharide lipid A + proton in the cytoplasm. heptosyltransferase IV (LPS core synthesis) (EC 2.4.1.56), no gene assigned.
- CMP-3-deoxy-D-manno-octulosonate + 2,3,23-Tetrakis(beta-hydroxymyristoyl)-D-glucosaminyl-1,6-beta-D-glucosamine 1,4-bisphosphate -> CMP + proton + KDO-lipid IV(A) in the cytoplasm. 3-deoxy-D-manno-octulosonic acid transferase (EC 2.4.99.12), no gene assigned.
- D-Arabinose + Pyruvate -> 3-Deoxy-D-manno-2-octulosonate in the cytoplasm. 3-Deoxy-D-manno-octulosonate synthase (EC 4.1.2.23), no gene assigned.
- Sedoheptulose 7-phosphate <-> D-Glycero-D-manno-heptose 7-phosphate in the cytoplasm. sedoheptulose 7-phosphate isomerase (reversible) (EC 5.3.1.-), no gene assigned.
- ATP + D-Glycero-D-manno-heptose 7-phosphate -> ADP + D-Glycero-D-manno-heptose 1,7-bisphosphate + proton in the cytoplasm. D-glycero-D-manno-heptose 7-phosphate kinase (EC 2.7.1.167, 2.7.7.70), no gene assigned.
- D-Glycero-D-manno-heptose 1,7-bisphosphate + Water -> D-Glycero-D-manno-heptose 1-phosphate + hydrogenphosphate in the cytoplasm. D-glycero-D-manno-heptose 1,7-bisphosphate phosphatase (EC 3.1.3.82, 3.1.3.83), encoded by HPB14_RS02395.
- ATP + D-Glycero-D-manno-heptose 1-phosphate + proton -> ADP-D-glycero-D-manno-heptose + Diphosphate in the cytoplasm. D-glycero-D-manno-hepose 1-phosphate adenyltransferase (EC 2.7.1.167, 2.7.7.70), no gene assigned.
- ADP-D-glycero-D-manno-heptose -> ADP-L-glycero-D-manno-heptose in the cytoplasm. ADP-D-glycero-D-manno-heptose epimerase (EC 5.1.3.20), encoded by HPB14_RS02400.
- dTDP-4-dehydro-6-deoxy-L-mannose(2-) + proton + Nicotinamide adenine dinucleotide phosphate - reduced <-> dTDP-L-rhamnose + Nicotinamide adenine dinucleotide phosphate in the cytoplasm. dTDP-4-dehydrorhamnose reductase, reversible (EC 1.1.1.133), no gene assigned.
- Water + UDP-3-O-(3-hydroxytetradecanoyl)-N-acetylglucosamine -> Acetate + UDP-3-O-(3-hydroxytetradecanoyl)-D-glucosamine in the cytoplasm. UDP-3-O-acetylglucosamine deacetylase (EC 3.5.1.108), encoded by HPB14_RS01935 or WP_000815183.1.
- (R)-3-Hydroxytetradecanoyl-[acyl-carrier protein] + UDP-3-O-(3-hydroxytetradecanoyl)-D-glucosamine -> acyl carrier protein + proton + UDP-2,3-bis(3-hydroxytetradecanoyl)glucosamine in the cytoplasm. UDP-3-O-(3-hydroxymyristoyl)glucosamine acyltransferase (EC 2.3.1.191), encoded by HPB14_RS00965.
- 2,3-Bis(3-hydroxytetradecanoyl)-beta-D-glucosaminyl 1-phosphate + UDP-2,3-bis(3-hydroxytetradecanoyl)glucosamine -> proton + Lipid A Disaccharide + UDP in the cytoplasm. Lipid A disaccaride synthase (EC 2.4.1.182), encoded by WP_001142215.1 or HPB14_RS02360.
- ATP + Lipid A Disaccharide -> ADP + proton + 2,3,23-Tetrakis(beta-hydroxymyristoyl)-D-glucosaminyl-1,6-beta-D-glucosamine 1,4-bisphosphate in the cytoplasm. Tetraacyldisaccharide 4kinase (EC 2.7.1.130), encoded by WP_000833853.1 or HPB14_RS01615.
- Water + UDP-2,3-bis(3-hydroxytetradecanoyl)glucosamine -> 2 proton + 2,3-Bis(3-hydroxytetradecanoyl)-beta-D-glucosaminyl 1-phosphate + UMP in the cytoplasm. UDP-sugar hydrolase (EC 3.6.1.45), no gene assigned.

Subsystem: Lipopolysaccharide biosynthesis